# Cardiolipin Biosynthesis CL(i-15:0/19:0/i-21:0/i-22:0) (SMP0245847, PW247603)

Organism: Homo sapiens
Category: Metabolite Pathway / Metabolic

## Summary
Cardiolipin (CL) is an important component of the inner mitochondrial membrane where it constitutes about 20% of the total lipid composition. It is essential for the optimal function of numerous enzymes that are involved in mitochondrial energy metabolism (Wikipedia). Cardiolipin biosynthesis occurs mainly in the mitochondria, but there also exists an alternative synthesis route for CDP-diacylglycerol that takes place in the endoplasmic reticulum. This second route may supplement this pathway. All membrane-localized enzymes are coloured dark green in the image. First, dihydroxyacetone phosphate (or glycerone phosphate) from glycolysis is used by the cytosolic enzyme glycerol-3-phosphate dehydrogenase [NAD(+)] to synthesize sn-glycerol 3-phosphate. Second, the mitochondrial outer membrane enzyme glycerol-3-phosphate acyltransferase esterifies an acyl-group to the sn-1 position of sn-glycerol 3-phosphate to form 1-acyl-sn-glycerol 3-phosphate (lysophosphatidic acid or LPA). Third, the enzyme 1-acyl-sn-glycerol-3-phosphate acyltransferase converts LPA into phosphatidic acid (PA or 1,2-diacyl-sn-glycerol 3-phosphate) by esterifying an acyl-group to the sn-2 position of the glycerol backbone. PA is then transferred to the inner mitochondrial membrane to continue cardiolipin synthesis. Fourth, magnesium-dependent phosphatidate cytidylyltransferase catalyzes the conversion of PA into CDP-diacylglycerol. Fifth, CDP-diacylglycerol--glycerol-3-phosphate 3-phosphatidyltransferase synthesizes phosphatidylglycerophosphate (PGP). Sixth, phosphatidylglycerophosphatase and protein-tyrosine phosphatase dephosphorylates PGP to form phosphatidylglycerol (PG). Last, cardiolipin synthase catalyzes the synthesis of cardiolipin by transferring a phosphatidyl group from a second CDP-diacylglycerol to PG. It requires a divalent metal cation cofactor.

## Reactions among these elements
1. Dihydroxyacetone phosphate + NADH => Glycerol 3-phosphate + NAD; catalyst: Glycerol-3-phosphate dehydrogenase [NAD(+)], cytoplasmic (GPD1)
2. Isopentadecanoyl-CoA + Glycerol 3-phosphate => Coenzyme A + LysoPA(i-15:0/0:0); catalyst: Glycerol-3-phosphate acyltransferase

## Proteins
Glycerol-3-phosphate dehydrogenase [NAD(+)], cytoplasmic (GPD1, P21695); 1-Acyl-sn-glycerol-3-phosphate acyltransferase epsilon (AGPAT5, Q9NUQ2); Phosphatidate cytidylyltransferase 2 (CDS2, O95674); CDP-diacylglycerol--glycerol-3-phosphate 3-phosphatidyltransferase, mitochondrial (PGS1, Q32NB8); Phosphatidylglycerophosphatase and protein-tyrosine phosphatase 1 (PTPMT1, Q8WUK0); Cardiolipin synthase (CRLS1, Q9UJA2); Glycerol-3-phosphate acyltransferase

## Genes in the diagram
GPAM

## Metabolites
CDP-DG(i-21:0/i-22:0); Coenzyme A; Cytidine monophosphate; Cytidine triphosphate; Dihydroxyacetone phosphate; Glycerol 3-phosphate; Hydrogen Ion; Isopentadecanoyl-CoA; LysoPA(i-15:0/0:0); NAD; NADH; Nonadecanoyl-CoA; PG(16:0/16:0); Phosphate; Pyrophosphate; Water

## References
PMID 16678169, PMID 21173190, PMID 22409430, PMID 18238778, PMID 16460752, PMID 24549054, PMID 7772607, PMID 14702039, PMID 17974005